Lactobacillus paracollinoides strain TMW 1.1995 (Tjmoutinho/Lactobacillus): Xylene degradation
Organism: Secundilactobacillus paracollinoides
3 reactions and 2 genes.
The model file names no subsystems; reactions are grouped by the subsystem or pathway that their identifiers have in BiGG, VMH, KEGG or MetaCyc, so a group may be only a fragment of its pathway.

reaction | equation | compartment | EC | gene rule | PMID
2-Hydroxy-6-oxo-7-methylocta-2,4-dienoate acylhydrolase | H2O + 2-Hydroxy-6-oxo-7-methylocta-2,4-dienoate <-> H+ + Oxopent-4-enoate + Isobutyrate | cytosol | 3.7.1.- | 240427_._21_._peg_._1736 | -
2-hydroxymuconic semi-aldehyde (m-xylene) | Acetate + H+ + Oxopent-4-enoate <-> H2O + 2-Hydroxy-6-oxo-hept-2,4-dienoate | cytosol | 3.7.1.- | 240427_._21_._peg_._1736 | -
propanal:NAD+ oxidoreductase (CoA-acylating) | NAD + CoA + Propanal <-> NADH + H+ + Propionyl-CoA | cytosol | 1.2.1.-, 1.2.1.87 | 240427_._21_._peg_._1771 | -

Genes: 240427_._21_._peg_._1736, 240427_._21_._peg_._1771